Terpenoid backbone biosynthesis in Gardnerella vaginalis JCP7275
Subsystem of 1261057.4 (emmamglass/bacterialvaginosis_interactions), a genome-scale metabolic model of Gardnerella vaginalis JCP7275. It holds 9 reactions and 6 genes.
The model file names no subsystems; reactions are grouped by the subsystem or pathway that their identifiers have in BiGG, VMH, KEGG or MetaCyc, so a group may be only a fragment of its pathway.
Identifiers like tfr:BR63_04245 are KEGG genes, often of other species, which seem to stand in for this genome's matching genes.

1. (E)-4-hydroxy-3-methylbut-2-en-1-yl diphosphate reductase (rxn26481_c), EC 1.17.1.2
   1-Hydroxy-2-methyl-2-butenyl 4-diphosphate + NADH + H+ => H2O + NAD + DMAPP  (cytosol)
   Genes: tfr:BR63_04245

2. (2E,6E)-farnesyl diphosphate synthetase (rxn38135_c), EC 2.5.1.1
   DMAPP + Isopentenyldiphosphate => PPi + H+ + Geranyldiphosphate  (cytosol)
   Genes: gvg:HMPREF0421_20604

3. (2E,6E)-farnesyl diphosphate synthase (rxn38104_c), EC 2.5.1.10
   Isopentenyldiphosphate + Geranyldiphosphate => Farnesyldiphosphate + PPi + H+  (cytosol)
   Genes: gvg:HMPREF0421_20604

4. Trans,Trans-Farnesyl-Diphosphate:Isopentenyl-Diphosphate Farnesyltranstransferase (rxn38099_c), EC 2.5.1.29
   Isopentenyldiphosphate + Farnesyldiphosphate => Geranylgeranyl diphosphate + PPi + H+  (cytosol)
   Genes: gvg:HMPREF0421_20604

5. Isopentenylpyrophosphate Isomerase (rxn19936_c), EC 5.3.3.2
   Isopentenyldiphosphate <=> DMAPP  (cytosol)
   Genes: piv:NCTC13079_01562

6. (E)-4-hydroxy-3-methylbut-2-en-1-yl diphosphate reductase (rxn19956_c), EC 1.17.1.2
   NADPH + H+ + 1-Hydroxy-2-methyl-2-butenyl 4-diphosphate => H2O + NADP + Isopentenyldiphosphate  (cytosol)
   Genes: tfr:BR63_04245

7. Di-Trans,Poly-Cis-Decaprenyl-Diphosphate:Isopentenyl-Diphosphate (rxn32376_c), EC 2.5.1.31
   trans,trans,cis-Geranylgeranyl diphosphate + 7 Isopentenyldiphosphate => 7 PPi + 7 H+ + Bactoprenyl diphosphate  (cytosol)
   Genes: gvg:HMPREF0421_20508

8. Hydroxymethylglutaryl-Coa Reductase (rxn37685_c), EC 1.1.1.88
   Mevalonic acid + 2 NAD + CoA <=> HMG-CoA + 2 NADH + 2 H+  (cytosol)
   Genes: gvh:HMPREF9231_0431

9. Atp:(R)-5-Diphosphomevalonate Carboxy-Lyase (Adding Atp; Isopentenyl-Diphosphate-Forming) (rxn00829_c), EC 4.1.1.33
   5-diphosphomevalonate + ATP => Isopentenyldiphosphate + ADP + Phosphate + CO2  (cytosol)
   Genes: gvg:HMPREF0421_21152